One subsystem of lane121s003963_shovill (franciscozorrilla/soil_auxo), a genome-scale metabolic model of an organism or community that the file does not name: 146 reactions and 99 genes (part 2 of 2).
The model file names no subsystems; reactions are grouped by the subsystem or pathway that their identifiers have in BiGG, VMH, KEGG or MetaCyc, so a group may be only a fragment of its pathway.

- H+ [periplasm] + Magnesium [periplasm] → H+ [cytosol] + Magnesium [cytosol]. Magnesium transport in via proton symport (periplasm), encoded by contig00001_914. MetaNetX MNXR101553.
- H+ [periplasm] + S-Methyl-L-methionine [periplasm] → H+ [cytosol] + S-Methyl-L-methionine [cytosol]. S-methylmethionine permease (periplasm), encoded by contig00007_25. MetaNetX MNXR101658.
- D-Mannitol [periplasm] + Phosphoenolpyruvate [cytosol] → D-Mannitol 1-phosphate [cytosol] + Pyruvate [cytosol]. Mannitol transport via PEP:Pyr PTS (periplasm), encoded by contig00005_299 or (contig00004_299 and contig00005_299). MetaNetX MNXR101677.
- ATP [cytosol] + H2O [cytosol] + Methanesulfonate [periplasm] → ADP [cytosol] + H+ [cytosol] + Methanesulfonate [cytosol] + Phosphate [cytosol]. Methanesulfonate transport via ABC system (periplasm), encoded by contig00001_12 or contig00002_882 or (contig00001_1125 and contig00001_1126) or (contig00002_847 and contig00006_86) or (contig00001_12 and contig00001_152 and contig00006_86). MetaNetX MNXR101741.
- Nitrogen [periplasm] ⇌ Nitrogen [cytosol]. Nitrogen exchange, diffusion (periplasm), no gene assigned. MetaNetX MNXR101799.
- H+ [periplasm] + Potassium [periplasm] + Nickel [cytosol] → H+ [cytosol] + Potassium [cytosol] + Nickel [periplasm]. Nickel transport out via antiport (periplasm), encoded by contig00007_143 or contig00010_72 or (contig00007_143 and contig00010_72). MetaNetX MNXR101957.
- ATP [cytosol] + H2O [cytosol] + Ornithine [periplasm] → ADP [cytosol] + H+ [cytosol] + Ornithine [cytosol] + Phosphate [cytosol]. Ornithine transport via ABC system (periplasm) (EC 3.6.3.21), encoded by contig00007_141. Rhea 29883, 29884; MetaNetX MNXR102222.
- Formate [cytosol] + Oxalate [periplasm] ⇌ Formate [periplasm] + Oxalate [cytosol]. Oxalate:Formate antiporter (periplasm), encoded by contig00004_244. MetaNetX MNXR102242.
- ATP [cytosol] + H2O [cytosol] + 1,2-didodecanoyl-sn-glycerol 3-phosphate [cytosol] → ADP [cytosol] + H+ [cytosol] + 1,2-didodecanoyl-sn-glycerol 3-phosphate [periplasm] + Phosphate [cytosol]. Phosphatidate transport via ABC system (n-C12:0, periplasm), encoded by contig00002_103 or contig00004_332 or contig00010_108. MetaNetX MNXR102304.
- ATP [cytosol] + H2O [cytosol] + 1,2-ditetradecanoyl-sn-glycerol 3-phosphate [cytosol] → ADP [cytosol] + H+ [cytosol] + 1,2-ditetradecanoyl-sn-glycerol 3-phosphate [periplasm] + Phosphate [cytosol]. Phosphatidate transport via ABC system (n-C14:0, periplasm), encoded by contig00002_103 or contig00004_332 or contig00010_108. MetaNetX MNXR102305.
- ATP [cytosol] + H2O [cytosol] + 1,2-ditetradec-7-enoyl-sn-glycerol 3-phosphate [cytosol] → ADP [cytosol] + H+ [cytosol] + 1,2-ditetradec-7-enoyl-sn-glycerol 3-phosphate [periplasm] + Phosphate [cytosol]. Phosphatidate transport via ABC system (n-C14:1, periplasm), encoded by contig00002_103 or contig00004_332 or contig00010_108. MetaNetX MNXR102306.
- ATP [cytosol] + H2O [cytosol] + 1,2-dihexadecanoyl-sn-glycerol 3-phosphate [cytosol] → ADP [cytosol] + H+ [cytosol] + 1,2-dihexadecanoyl-sn-glycerol 3-phosphate [periplasm] + Phosphate [cytosol]. Phosphatidate transport via ABC system (n-C16:0, periplasm), encoded by contig00002_103 or contig00004_332 or contig00010_108. MetaNetX MNXR102307.
- ATP [cytosol] + H2O [cytosol] + 1,2-dihexadec-9-enoyl-sn-glycerol 3-phosphate [cytosol] → ADP [cytosol] + H+ [cytosol] + 1,2-dihexadec-9-enoyl-sn-glycerol 3-phosphate [periplasm] + Phosphate [cytosol]. Phosphatidate transport via ABC system (n-C16:1, periplasm), encoded by contig00002_103 or contig00004_332 or contig00010_108. MetaNetX MNXR102308.
- ATP [cytosol] + H2O [cytosol] + 1,2-dioctadecanoyl-sn-glycerol 3-phosphate [cytosol] → ADP [cytosol] + H+ [cytosol] + 1,2-dioctadecanoyl-sn-glycerol 3-phosphate [periplasm] + Phosphate [cytosol]. Phosphatidate transport via ABC system (n-C18:0, periplasm), encoded by contig00002_103 or contig00004_332 or contig00010_108. MetaNetX MNXR102309.
- ATP [cytosol] + H2O [cytosol] + 1,2-dioctadec-11-enoyl-sn-glycerol 3-phosphate [cytosol] → ADP [cytosol] + H+ [cytosol] + 1,2-dioctadec-11-enoyl-sn-glycerol 3-phosphate [periplasm] + Phosphate [cytosol]. Phosphatidate transport via ABC system (n-C18:1, periplasm), encoded by contig00002_103 or contig00004_332 or contig00010_108. MetaNetX MNXR102310.
- ATP [cytosol] + H2O [cytosol] + Phosphatidylethanolamine (didodecanoyl, n-C12:0) [cytosol] → ADP [cytosol] + H+ [cytosol] + Phosphatidylethanolamine (didodecanoyl, n-C12:0) [periplasm] + Phosphate [cytosol]. Phosphatidylethanolamine transport via ABC system (n-C12:0, periplasm), encoded by contig00002_103 or contig00004_332 or contig00010_108. MetaNetX MNXR102441.
- ATP [cytosol] + H2O [cytosol] + Phosphatidylethanolamine (ditetradec-7-enoyl, n-C14:1) [cytosol] → ADP [cytosol] + H+ [cytosol] + Phosphatidylethanolamine (ditetradec-7-enoyl, n-C14:1) [periplasm] + Phosphate [cytosol]. Phosphatidylethanolamine transport via ABC system (n-C14:1, periplasm), encoded by contig00002_103 or contig00004_332 or contig00010_108. MetaNetX MNXR102443.
- ATP [cytosol] + H2O [cytosol] + Phosphatidylethanolamine (dihexadecanoyl, n-C16:0) [cytosol] → ADP [cytosol] + H+ [cytosol] + Phosphatidylethanolamine (dihexadecanoyl, n-C16:0) [periplasm] + Phosphate [cytosol]. Phosphatidylethanolamine transport via ABC system (n-C16:0, periplasm), encoded by contig00002_103 or contig00004_332 or contig00010_108. MetaNetX MNXR102444.
- ATP [cytosol] + H2O [cytosol] + Phosphatidylethanolamine (dihexadec-9enoyl, n-C16:1) [cytosol] → ADP [cytosol] + H+ [cytosol] + Phosphatidylethanolamine (dihexadec-9enoyl, n-C16:1) [periplasm] + Phosphate [cytosol]. Phosphatidylethanolamine transport via ABC system (n-C16:1, periplasm), encoded by contig00002_103 or contig00004_332 or contig00010_108. MetaNetX MNXR102445.
- ATP [cytosol] + H2O [cytosol] + Phosphatidylethanolamine (dioctadec-11-enoyl, n-C18:1) [cytosol] → ADP [cytosol] + H+ [cytosol] + Phosphatidylethanolamine (dioctadec-11-enoyl, n-C18:1) [periplasm] + Phosphate [cytosol]. Phosphatidylethanolamine transport via ABC system (n-C18:1, periplasm), encoded by contig00002_103 or contig00004_332 or contig00010_108. MetaNetX MNXR102459.
- ATP [cytosol] + H2O [cytosol] + Phosphatidylglycerol (didodecanoyl, n-C12:0) [cytosol] → ADP [cytosol] + H+ [cytosol] + Phosphatidylglycerol (didodecanoyl, n-C12:0) [periplasm] + Phosphate [cytosol]. Phosphatidylglycerol transport via ABC system (n-C12:0, periplasm), encoded by contig00002_103 or contig00004_332 or contig00010_108. MetaNetX MNXR102516.
- ATP [cytosol] + H2O [cytosol] + Phosphatidylglycerol (ditetradecanoyl, n-C14:0) [cytosol] → ADP [cytosol] + H+ [cytosol] + Phosphatidylglycerol (ditetradecanoyl, n-C14:0) [periplasm] + Phosphate [cytosol]. Phosphatidylglycerol transport via ABC system (n-C14:0, periplasm), encoded by contig00002_103 or contig00004_332 or contig00010_108. MetaNetX MNXR102517.
- ATP [cytosol] + H2O [cytosol] + Phosphatidylglycerol (dihexadecanoyl, n-C16:0) [cytosol] → ADP [cytosol] + H+ [cytosol] + Phosphatidylglycerol (dihexadecanoyl, n-C16:0) [periplasm] + Phosphate [cytosol]. Phosphatidylglycerol transport via ABC system (n-C16:0, periplasm), encoded by contig00002_103 or contig00004_332 or contig00010_108. MetaNetX MNXR102519.
- ATP [cytosol] + H2O [cytosol] + Phosphatidylglycerol (dihexadec-9-enoyl, n-C16:1) [cytosol] → ADP [cytosol] + H+ [cytosol] + Phosphatidylglycerol (dihexadec-9-enoyl, n-C16:1) [periplasm] + Phosphate [cytosol]. Phosphatidylglycerol transport via ABC system (n-C16:1, periplasm), encoded by contig00002_103 or contig00004_332 or contig00010_108. MetaNetX MNXR102520.
- ATP [cytosol] + H2O [cytosol] + Phosphatidylglycerol (dioctadecanoyl, n-C18:0) [cytosol] → ADP [cytosol] + H+ [cytosol] + Phosphatidylglycerol (dioctadecanoyl, n-C18:0) [periplasm] + Phosphate [cytosol]. Phosphatidylglycerol transport via ABC system (n-C18:0, periplasm), encoded by contig00002_103 or contig00004_332 or contig00010_108. MetaNetX MNXR102521.
- ATP [cytosol] + H2O [cytosol] + Phosphatidylglycerol (dioctadec-11-enoyl, n-C18:1) [cytosol] → ADP [cytosol] + H+ [cytosol] + Phosphatidylglycerol (dioctadec-11-enoyl, n-C18:1) [periplasm] + Phosphate [cytosol]. Phosphatidylglycerol transport via ABC system (n-C18:1, periplasm), encoded by contig00002_103 or contig00004_332 or contig00010_108. MetaNetX MNXR102524.
- ATP [cytosol] + H2O [cytosol] + Phosphatidylglycerophosphate (didodecanoyl, n-C12:0) [cytosol] → ADP [cytosol] + H+ [cytosol] + Phosphatidylglycerophosphate (didodecanoyl, n-C12:0) [periplasm] + Phosphate [cytosol]. Phosphatidylglycerophosphate transport via ABC system (n-C12:0, periplasm), encoded by contig00002_103 or contig00004_332 or contig00010_108. MetaNetX MNXR102550.
- ATP [cytosol] + H2O [cytosol] + Phosphatidylglycerophosphate (ditetradecanoyl, n-C14:0) [cytosol] → ADP [cytosol] + H+ [cytosol] + Phosphatidylglycerophosphate (ditetradecanoyl, n-C14:0) [periplasm] + Phosphate [cytosol]. Phosphatidylglycerophosphate transport via ABC system (n-C14:0, periplasm), encoded by contig00002_103 or contig00004_332 or contig00010_108. MetaNetX MNXR102551.
- ATP [cytosol] + H2O [cytosol] + Phosphatidylglycerophosphate (dihexadecanoyl, n-C16:0) [cytosol] → ADP [cytosol] + H+ [cytosol] + Phosphatidylglycerophosphate (dihexadecanoyl, n-C16:0) [periplasm] + Phosphate [cytosol]. Phosphatidylglycerophosphate transport via ABC system (n-C16:0, periplasm), encoded by contig00002_103 or contig00004_332 or contig00010_108. MetaNetX MNXR102553.
- ATP [cytosol] + H2O [cytosol] + Phosphatidylglycerophosphate (dihexadec-9-enoyl, n-C16:1) [cytosol] → ADP [cytosol] + H+ [cytosol] + Phosphatidylglycerophosphate (dihexadec-9-enoyl, n-C16:1) [periplasm] + Phosphate [cytosol]. Phosphatidylglycerophosphate transport via ABC system (n-C16:1, periplasm), encoded by contig00002_103 or contig00004_332 or contig00010_108. MetaNetX MNXR102554.
- ATP [cytosol] + H2O [cytosol] + Phosphatidylglycerophosphate (dioctadecanoyl, n-C18:0) [cytosol] → ADP [cytosol] + H+ [cytosol] + Phosphatidylglycerophosphate (dioctadecanoyl, n-C18:0) [periplasm] + Phosphate [cytosol]. Phosphatidylglycerophosphate transport via ABC system (n-C18:0, periplasm), encoded by contig00002_103 or contig00004_332 or contig00010_108. MetaNetX MNXR102555.
- ATP [cytosol] + H2O [cytosol] + Phosphatidylglycerophosphate (dioctadec-11-enoyl, n-C18:1) [cytosol] → ADP [cytosol] + H+ [cytosol] + Phosphatidylglycerophosphate (dioctadec-11-enoyl, n-C18:1) [periplasm] + Phosphate [cytosol]. Phosphatidylglycerophosphate transport via ABC system (n-C18:1, periplasm), encoded by contig00002_103 or contig00004_332 or contig00010_108. MetaNetX MNXR102558.
- H+ [periplasm] + Propionate (n-C3:0) [periplasm] → H+ [cytosol] + Propionate (n-C3:0) [cytosol]. H+/Propionate symporter (periplasm), no gene assigned. MetaNetX MNXR103092.
- H+ [periplasm] + 1-Propanol [periplasm] → H+ [cytosol] + 1-Propanol [cytosol]. Propanol transport in via proton symport (periplasm), no gene assigned. MetaNetX MNXR103124.
- ATP [cytosol] + H2O [cytosol] + L-Prolinylglycine [periplasm] → ADP [cytosol] + H+ [cytosol] + Phosphate [cytosol] + L-Prolinylglycine [cytosol]. L-Prolinylglycine (Pro-Gly) transport via ABC system (periplasm), encoded by (contig00001_365 and contig00001_366 and contig00008_128 and contig00009_52) or (contig00001_365 and contig00001_366 and contig00001_367 and contig00003_473 and contig00009_51) or (contig00001_365 and contig00001_366 and contig00003_473 and contig00009_50 and contig00009_51). MetaNetX MNXR103190.
- ATP [cytosol] + H2O [cytosol] + Putrescine [periplasm] → ADP [cytosol] + H+ [cytosol] + Phosphate [cytosol] + Putrescine [cytosol]. Putrescine transport via ABC system (periplasm) (EC 3.6.3.31), encoded by contig00002_708 or contig00006_6 or (contig00002_708 and contig00003_73) or (contig00002_708 and contig00003_73 and contig00003_75). Rhea 29995, 29996; MetaNetX MNXR103338.
- H+ [periplasm] + Pyruvate [periplasm] → H+ [cytosol] + Pyruvate [cytosol]. Pyruvate reversible transport via proton symport (periplasm), no gene assigned. MetaNetX MNXR103385.
- ATP [cytosol] + H2O [cytosol] + D-Ribose [periplasm] → ADP [cytosol] + H+ [cytosol] + Phosphate [cytosol] + D-Ribose [cytosol]. D-ribose transport via ABC system (periplasm) (EC 3.6.3.17), encoded by contig00003_141 or contig00004_54 or contig00006_70 or (contig00004_53 and contig00006_69) or (contig00001_1233 and contig00001_192 and contig00001_868 and contig00004_53). Rhea 29903, 29904; MetaNetX MNXR104034.
- ATP [cytosol] + H2O [cytosol] + Salmochelin-S4 [cytosol] → ADP [cytosol] + H+ [cytosol] + Phosphate [cytosol] + Salmochelin-S4 [periplasm]. Salmochelin S4 transport via ABC system periplasm, encoded by contig00001_609. MetaNetX MNXR104260.
- Phosphoenolpyruvate [cytosol] + D-Sorbitol [periplasm] → Pyruvate [cytosol] + D-Sorbitol 6-phosphate [cytosol]. D-sorbitol transport via PEP:Pyr PTS (periplasm), encoded by contig00004_299. MetaNetX MNXR104290.
- ATP [cytosol] + H2O [cytosol] + Sulfite [periplasm] → ADP [cytosol] + H+ [cytosol] + Phosphate [cytosol] + Sulfite [cytosol]. Sulfite transport via ABC system (periplasm), encoded by contig00001_544 and contig00006_146 and contig00006_147 and contig00006_148. MetaNetX MNXR104458.
- Phosphoenolpyruvate [cytosol] + Sucrose [periplasm] → Pyruvate [cytosol] + Sucrose 6-phosphate [cytosol]. Sucrose transport via PEP:Pyr  (periplasm), encoded by contig00001_1742 or contig00004_299. MetaNetX MNXR104643.
- ATP [cytosol] + H2O [cytosol] + Sulfoacetate [periplasm] → ADP [cytosol] + H+ [cytosol] + Phosphate [cytosol] + Sulfoacetate [cytosol]. Sulfoacetate transport via ABC system (periplasm), encoded by contig00001_12 or contig00002_882 or (contig00001_1125 and contig00001_1126) or (contig00002_847 and contig00006_86) or (contig00001_12 and contig00001_152 and contig00006_86). MetaNetX MNXR104645.
- ATP [cytosol] + H2O [cytosol] + Taurine [periplasm] → ADP [cytosol] + H+ [cytosol] + Phosphate [cytosol] + Taurine [cytosol]. Taurine transport via ABC system (periplasm) (EC 3.6.3.36), encoded by contig00001_1125 or contig00002_882 or (contig00001_1125 and contig00001_1126) or (contig00001_1125 and contig00005_180). Rhea 14613, 14614; MetaNetX MNXR104732.
- ATP [cytosol] + H2O [cytosol] + Thiamin [periplasm] → ADP [cytosol] + H+ [cytosol] + Phosphate [cytosol] + Thiamin [cytosol]. Thiamine transport via ABC system (periplasm), encoded by contig00002_835. MetaNetX MNXR138862.
- ATP [cytosol] + H2O [cytosol] + L-Threonine [periplasm] → ADP [cytosol] + H+ [cytosol] + Phosphate [cytosol] + L-Threonine [cytosol]. L-threonine transport via ABC system (periplasm), encoded by contig00001_505. MetaNetX MNXR104849.
- H+ [periplasm] + Toluene [periplasm] → H+ [cytosol] + Toluene [cytosol]. Toluene transport in via proton symport, no gene assigned. MetaNetX MNXR104916.
- H+ [periplasm] + L-Tryptophan [periplasm] → H+ [cytosol] + L-Tryptophan [cytosol]. L-tryptophan reversible transport via proton symport (periplasm), encoded by contig00002_786. Rhea 28879, 28880; MetaNetX MNXR104950.
- H+ [periplasm] + L-Tyrosine [periplasm] → H+ [cytosol] + L-Tyrosine [cytosol]. L-tyrosine reversible transport via proton symport (periplasm), encoded by contig00002_786. Rhea 28875, 28876; MetaNetX MNXR105003.
- H+ [periplasm] + Uridine [periplasm] → H+ [cytosol] + Uridine [cytosol]. Uridine transport in via proton symport (periplasm), no gene assigned. Rhea 29951, 29952; MetaNetX MNXR105166.
- ATP [cytosol] + H2O [cytosol] + L-Valine [periplasm] → ADP [cytosol] + H+ [cytosol] + Phosphate [cytosol] + L-Valine [cytosol]. L-valine transport via ABC system (periplasm), encoded by contig00001_505. Rhea 29803, 29804; MetaNetX MNXR105187.
- H+ [periplasm] + L-Valine [periplasm] → H+ [cytosol] + L-Valine [cytosol]. L-valine reversible transport via proton symport (periplasm), encoded by contig00006_16. MetaNetX MNXR105188.
- H+ [periplasm] + Potassium [periplasm] + Zinc [cytosol] → H+ [cytosol] + Potassium [cytosol] + Zinc [periplasm]. Zinc transport out via antiport (periplasm), encoded by contig00007_143 or contig00010_72 or (contig00007_143 and contig00010_72). MetaNetX MNXR105279.
- L-Arabinose [periplasm] + ATP [cytosol] + H2O [cytosol] → ADP [cytosol] + L-Arabinose [cytosol] + H+ [cytosol] + Phosphate [cytosol]. L-arabinose transport via ABC system (periplasm) (EC 3.6.3.17), encoded by contig00001_868. MetaNetX MNXR95935.
- L-Arabinose [cytosol] + H+ [periplasm] → L-Arabinose [periplasm] + H+ [cytosol]. L-arabinose transport via proton antiport (periplasm), encoded by contig00005_42 or contig00005_83. MetaNetX MNXR95937.
- ATP [cytosol] + Chromate [periplasm] + H2O [cytosol] → ADP [cytosol] + Chromate [cytosol] + H+ [cytosol] + Phosphate [cytosol]. Chromate transport via ABC system (periplasm), encoded by contig00001_544 and contig00006_146 and contig00006_147 and contig00006_148. MetaNetX MNXR96912.
- Chromate [cytosol] + H+ [periplasm] → Chromate [periplasm] + H+ [cytosol]. Chromate transport out via proton antiport (cytoplasm to periplasm), encoded by contig00004_315. MetaNetX MNXR96913.
- D Arabinose [periplasm] + ATP [cytosol] + H2O [cytosol] → ADP [cytosol] + D Arabinose [cytosol] + H+ [cytosol] + Phosphate [cytosol]. D-arabinose transport via ABC system (periplasm), no gene assigned. MetaNetX MNXR95934.
- D Arabinose [cytosol] + H+ [periplasm] → D Arabinose [periplasm] + H+ [cytosol]. D-arabinose transport via proton antiport (periplasm), encoded by contig00005_42 or contig00005_83. MetaNetX MNXR97149.
- Fe2+ [periplasm] + GTP [cytosol] + H2O [cytosol] → Fe2+ [cytosol] + GDP [cytosol] + H+ [cytosol] + Phosphate [cytosol]. Iron (II) transport via ABC system (GTP) (periplasm), encoded by contig00016_72. MetaNetX MNXR99502.
- Fe2+ [cytosol] + H+ [periplasm] + Potassium [periplasm] → Fe2+ [periplasm] + H+ [cytosol] + Potassium [cytosol]. Iron(II) transport out via antiport (periplasm), encoded by contig00007_143 or contig00010_72 or (contig00007_143 and contig00010_72). MetaNetX MNXR99507.
- ATP [cytosol] + Glycine betaine [periplasm] + H2O [cytosol] → ADP [cytosol] + Glycine betaine [cytosol] + H+ [cytosol] + Phosphate [cytosol]. Glycine betaine transport via ABC system (periplasm), encoded by contig00002_390 or contig00006_253 or (contig00001_155 and contig00002_390) or (contig00001_155 and contig00006_253). Rhea 32783, 32784; MetaNetX MNXR100314.
- Glycine betaine [cytosol] + H+ [periplasm] → Glycine betaine [periplasm] + H+ [cytosol]. Glycine betaine transport via proton antiport (periplasm), no gene assigned.
- Glycine [periplasm] + H+ [periplasm] → Glycine [cytosol] + H+ [cytosol]. Glycine transport in via proton symport (periplasm), encoded by contig00002_786 or contig00009_103. Rhea 28899, 28900; MetaNetX MNXR100368.
- Glycine [cytosol] ⇌ Glycine [periplasm]. Glycine transport via facillitated diffusion, no gene assigned.
- ATP [cytosol] + Reduced glutathione [cytosol] + H2O [cytosol] → ADP [cytosol] + Reduced glutathione [periplasm] + H+ [cytosol] + Phosphate [cytosol]. Glutathione export via ABC system (cytoplasm to periplasm), encoded by contig00001_1430 or (contig00002_331 and contig00002_332) or (contig00002_332 and contig00003_123). Rhea 29787, 29788; MetaNetX MNXR100447.
- ATP [cytosol] + Reduced glutathione [periplasm] + H2O [cytosol] → ADP [cytosol] + Reduced glutathione [cytosol] + H+ [cytosol] + Phosphate [cytosol]. Reduced glutathione via ABC system (periplasm), encoded by contig00001_367 and contig00009_47 and contig00009_49 and contig00016_30. Rhea 29787, 29788; MetaNetX MNXR100448.
- ATP [cytosol] + H2O [cytosol] + Spermidine [periplasm] → ADP [cytosol] + H+ [cytosol] + Phosphate [cytosol] + Spermidine [cytosol]. Spermidine transport via ABC system (periplasm) (EC 3.6.3.31), encoded by contig00002_708 or (contig00002_708 and contig00003_73) or (contig00002_708 and contig00003_73 and contig00003_75). Rhea 29999, 30000; MetaNetX MNXR104494.
- H+ [periplasm] + Spermidine [cytosol] → H+ [cytosol] + Spermidine [periplasm]. Spermidine transport out via proton antiport (periplasm), encoded by contig00003_311. Rhea 28735, 28736; MetaNetX MNXR104497.

Subsystem: Transport, Inner Membrane